One subsystem of 1_BLASTP (AuReMe/MeneVal), a genome-scale metabolic model of an organism or community that the file does not name: 4 reactions and 4 genes.
The model file names no subsystems; reactions are grouped by the subsystem or pathway that their identifiers have in BiGG, VMH, KEGG or MetaCyc, so a group may be only a fragment of its pathway.

1. NAD-dependent malic enzyme
   NAD+ + (S)-malate → CO2 + NADH + pyruvate  (cytosol)
   Genes: c1912

2. Phosphoenolpyruvate synthase
   pyruvate + H2O + ATP ⇌ AMP + phosphoenolpyruvate + 2 H+ + phosphate  (cytosol)
   Genes: c2098

3. NADP-dependent malic enzyme
   (S)-malate + NADP+ → pyruvate + CO2 + NADPH  (cytosol)
   Genes: c2988

4. Phosphoenolpyruvate carboxykinase (ATP)
   ATP + oxaloacetate → phosphoenolpyruvate + ADP + CO2  (cytosol)
   Genes: c4176

Subsystem: gluconeogenesis I